Biosynthesis of secondary metabolites - Kyrpidia tusciae (part 1 of 2)
KEGG pathway bts01110
Organism: Kyrpidia tusciae (Prokaryotes > Bacteria > Bacilli > Kyrpidia)
Projected from a reference pathway through KEGG orthologs, so not all of it need apply to this organism.
Class: Pathway map

[Valine/isoleucine biosynthesis, pyruvate => valine / 2-oxobutanoate => isoleucine (module M00019, complete in this genome)]
Step 1: Pyruvate <=> (S)-2-Acetolactate. (S)-2-Acetolactate + CO2 <=> 2 Pyruvate (R00226, EC 2.2.1.6). Catalysed by acetolactate synthase I/II/III large subunit: Btus_0283, Btus_0945; acetolactate synthase I/III small subunit: Btus_0946.
Step 2: (S)-2-Acetolactate <=> 3-Hydroxy-3-methyl-2-oxobutanoic acid (R05071, EC 1.1.1.86). Catalysed by ketol-acid reductoisomerase: Btus_0947.
Step 3: 3-Hydroxy-3-methyl-2-oxobutanoic acid <=> (R)-2,3-Dihydroxy-3-methylbutanoate. (R)-2,3-Dihydroxy-3-methylbutanoate + NADP+ <=> 3-Hydroxy-3-methyl-2-oxobutanoic acid + NADPH + H+ (R04440, EC 1.1.1.86). Catalysed by ketol-acid reductoisomerase: Btus_0947.
* Alternative to steps 2-3: (S)-2-Acetolactate => (R)-2,3-Dihydroxy-3-methylbutanoate. (R)-2,3-Dihydroxy-3-methylbutanoate + NADP+ <=> (S)-2-Acetolactate + NADPH + H+ (R04439, EC 1.1.1.86). Catalysed by ketol-acid reductoisomerase: Btus_0947.
Step 4: (R)-2,3-Dihydroxy-3-methylbutanoate <=> 3-Methyl-2-oxobutanoic acid. (R)-2,3-Dihydroxy-3-methylbutanoate <=> 3-Methyl-2-oxobutanoic acid + H2O (R04441, EC 4.2.1.9). Catalysed by dihydroxy-acid dehydratase: Btus_1022.
Step 5: 3-Methyl-2-oxobutanoic acid <=> L-Valine. L-Valine + 2-Oxoglutarate <=> 3-Methyl-2-oxobutanoic acid + L-Glutamate (R01214, EC 2.6.1.42). Catalysed by branched-chain amino acid aminotransferase: Btus_0253, Btus_0944.
Step 6: New starting compound: 2-Oxobutanoate <=> (S)-2-Aceto-2-hydroxybutanoate. Pyruvate + 2-Oxobutanoate <=> (S)-2-Aceto-2-hydroxybutanoate + CO2 (R08648, EC 2.2.1.6). Catalysed by acetolactate synthase I/II/III large subunit: Btus_0283, Btus_0945; acetolactate synthase I/III small subunit: Btus_0946.
Step 7: (S)-2-Aceto-2-hydroxybutanoate <=> (R)-3-Hydroxy-3-methyl-2-oxopentanoate (R05069, EC 1.1.1.86). Catalysed by ketol-acid reductoisomerase: Btus_0947.
Step 8: (R)-3-Hydroxy-3-methyl-2-oxopentanoate <=> (R)-2,3-Dihydroxy-3-methylpentanoate. (R)-2,3-Dihydroxy-3-methylpentanoate + NADP+ <=> (R)-3-Hydroxy-3-methyl-2-oxopentanoate + NADPH + H+ (R05068, EC 1.1.1.86). Catalysed by ketol-acid reductoisomerase: Btus_0947.
Step 9: (R)-2,3-Dihydroxy-3-methylpentanoate <=> (S)-3-Methyl-2-oxopentanoic acid. (R)-2,3-Dihydroxy-3-methylpentanoate <=> (S)-3-Methyl-2-oxopentanoic acid + H2O (R05070, EC 4.2.1.9). Catalysed by dihydroxy-acid dehydratase: Btus_1022.
Step 10: (S)-3-Methyl-2-oxopentanoic acid <=> L-Isoleucine. L-Isoleucine + 2-Oxoglutarate <=> (S)-3-Methyl-2-oxopentanoic acid + L-Glutamate (R02199, EC 2.6.1.42). Catalysed by branched-chain amino acid aminotransferase: Btus_0253, Btus_0944.

[Siroheme biosynthesis, glutamyl-tRNA => siroheme (module M00846, complete in this genome)]
Step 1: L-Glutamyl-tRNA(Glu) <=> (S)-4-Amino-5-oxopentanoate. L-Glutamyl-tRNA(Glu) + NADPH + H+ <=> (S)-4-Amino-5-oxopentanoate + tRNA(Glu) + NADP+ (R04109, EC 1.2.1.70). Catalysed by glutamyl-tRNA reductase: Btus_0649.
Step 2: (S)-4-Amino-5-oxopentanoate <=> 5-Aminolevulinate. 5-Aminolevulinate <=> (S)-4-Amino-5-oxopentanoate (R02272, EC 5.4.3.8). Catalysed by glutamate-1-semialdehyde 2,1-aminomutase: Btus_0656, Btus_1082.
Step 3: 5-Aminolevulinate <=> Porphobilinogen. 2 5-Aminolevulinate <=> Porphobilinogen + 2 H2O (R00036, EC 4.2.1.24). Catalysed by porphobilinogen synthase: Btus_0654.
Step 4: Porphobilinogen <=> Hydroxymethylbilane. 4 Porphobilinogen + H2O <=> Hydroxymethylbilane + 4 Ammonia (R00084, EC 2.5.1.61). Catalysed by hydroxymethylbilane synthase: Btus_0652.
Step 5: Hydroxymethylbilane <=> Uroporphyrinogen III. Hydroxymethylbilane <=> Uroporphyrinogen III + H2O (R03165, EC 4.2.1.75). Catalysed by uroporphyrinogen III methyltransferase / synthase: Btus_0653.
Step 6: Uroporphyrinogen III <=> Precorrin 2. 2 S-Adenosyl-L-methionine + Uroporphyrinogen III <=> 2 S-Adenosyl-L-homocysteine + Precorrin 2 (R03194, EC 2.1.1.107). Catalysed by uroporphyrinogen III methyltransferase / synthase: Btus_0653.
Step 7: Precorrin 2 <=> Sirohydrochlorin. Precorrin 2 + NAD+ <=> Sirohydrochlorin + NADH + H+ (R03947, EC 1.3.1.76). Catalysed by precorrin-2 dehydrogenase: Btus_0651.
Step 8: Sirohydrochlorin <=> Siroheme. Siroheme + 2 H+ <=> Fe2+ + Sirohydrochlorin (R02864, EC 4.99.1.4). Catalysed by sirohydrochlorin ferrochelatase: Btus_1798.

[Tryptophan biosynthesis, chorismate => tryptophan (module M00023, complete in this genome)]
Step 1: Chorismate <=> Anthranilate. Chorismate + Ammonia <=> Anthranilate + Pyruvate + H2O (R00985, EC 4.1.3.27). Catalysed by anthranilate synthase component I: Btus_1914; anthranilate synthase component II: Btus_1915. Alternatively: Chorismate + L-Glutamine <=> Anthranilate + Pyruvate + L-Glutamate (R00986, EC 4.1.3.27). Catalysed by anthranilate synthase component I: Btus_1914; anthranilate synthase component II: Btus_1915.
Step 2: Anthranilate <=> N-(5-Phospho-D-ribosyl)anthranilate. N-(5-Phospho-D-ribosyl)anthranilate + Diphosphate <=> Anthranilate + 5-Phospho-alpha-D-ribose 1-diphosphate (R01073, EC 2.4.2.18). Catalysed by anthranilate phosphoribosyltransferase: Btus_1166, Btus_1721.
Step 3: N-(5-Phospho-D-ribosyl)anthranilate <=> 1-(2-Carboxyphenylamino)-1-deoxy-D-ribulose 5-phosphate (R03509, EC 5.3.1.24). Catalysed by phosphoribosylanthranilate isomerase: Btus_1719.
Step 4: 1-(2-Carboxyphenylamino)-1-deoxy-D-ribulose 5-phosphate <=> Indoleglycerol phosphate. 1-(2-Carboxyphenylamino)-1-deoxy-D-ribulose 5-phosphate <=> Indoleglycerol phosphate + CO2 + H2O (R03508, EC 4.1.1.48). Catalysed by indole-3-glycerol phosphate synthase: Btus_1720.
Step 5: Indoleglycerol phosphate <=> L-Tryptophan. L-Serine + Indoleglycerol phosphate <=> L-Tryptophan + D-Glyceraldehyde 3-phosphate + H2O (R02722, EC 4.2.1.20). Catalysed by tryptophan synthase alpha chain: Btus_1717; tryptophan synthase beta chain: Btus_0292, Btus_1718.

[Glyoxylate cycle (module M00012, complete in this genome)]
Step 1: Acetyl-CoA + Oxaloacetate <=> Citrate. Citrate + CoA <=> Acetyl-CoA + H2O + Oxaloacetate (R00351, EC 2.3.3.1, 2.3.3.5). Catalysed by citrate synthase: Btus_2368, Btus_2400.
Step 2: Citrate <=> cis-Aconitate. Citrate <=> cis-Aconitate + H2O (R01325, EC 4.2.1.3). Catalysed by aconitate hydratase: Btus_2539.
Step 3: cis-Aconitate <=> Isocitrate. Isocitrate <=> cis-Aconitate + H2O (R01900, EC 4.2.1.3). Catalysed by aconitate hydratase: Btus_2539.
Step 4: Isocitrate <=> Glyoxylate. Isocitrate <=> Succinate + Glyoxylate (R00479, EC 4.1.3.1). Catalysed by isocitrate/methylisocitrate lyase: Btus_1003.
Step 5: Acetyl-CoA + Glyoxylate <=> (S)-Malate. (S)-Malate + CoA <=> Acetyl-CoA + H2O + Glyoxylate (R00472, EC 2.3.3.9). Catalysed by malate synthase: Btus_1004, Btus_1005.
Step 6: (S)-Malate <=> Oxaloacetate. (S)-Malate + NAD+ <=> Oxaloacetate + NADH + H+ (R00342, EC 1.1.1.37). Catalysed by malate dehydrogenase: Btus_2428.

[Threonine biosynthesis, aspartate => homoserine => threonine (module M00018, complete in this genome)]
Step 1: L-Aspartate <=> 4-Phospho-L-aspartate. ATP + L-Aspartate <=> ADP + 4-Phospho-L-aspartate (R00480, EC 2.7.2.4). Catalysed by aspartate kinase: Btus_0632, Btus_1568.
Step 2: 4-Phospho-L-aspartate <=> L-Aspartate 4-semialdehyde. L-Aspartate 4-semialdehyde + Orthophosphate + NADP+ <=> 4-Phospho-L-aspartate + NADPH + H+ (R02291, EC 1.2.1.11). Catalysed by aspartate-semialdehyde dehydrogenase: Btus_1567.
Step 3: L-Aspartate 4-semialdehyde <=> L-Homoserine. L-Homoserine + NAD+ <=> L-Aspartate 4-semialdehyde + NADH + H+ (R01773, EC 1.1.1.3). Catalysed by homoserine dehydrogenase: Btus_0940. Alternatively: L-Homoserine + NADP+ <=> L-Aspartate 4-semialdehyde + NADPH + H+ (R01775, EC 1.1.1.3). Catalysed by homoserine dehydrogenase: Btus_0940.
Step 4: L-Homoserine <=> O-Phospho-L-homoserine. ATP + L-Homoserine <=> ADP + O-Phospho-L-homoserine (R01771, EC 2.7.1.39). Catalysed by homoserine kinase: Btus_0705.
Step 5: O-Phospho-L-homoserine <=> L-Threonine. O-Phospho-L-homoserine + H2O <=> L-Threonine + Orthophosphate (R01466, EC 4.2.3.1). Catalysed by threonine synthase: Btus_0704.

[Pantothenate biosynthesis, valine/L-aspartate => pantothenate (module M00119, complete in this genome)]
Step 1: L-Valine <=> 3-Methyl-2-oxobutanoic acid. Reaction R01214 (Btus_0253, Btus_0944), as in step 5 of module M00019.
Step 2: 3-Methyl-2-oxobutanoic acid <=> 2-Dehydropantoate. 5,10-Methylenetetrahydrofolate + 3-Methyl-2-oxobutanoic acid + H2O <=> Tetrahydrofolate + 2-Dehydropantoate (R01226, EC 2.1.2.11). Catalysed by 3-methyl-2-oxobutanoate hydroxymethyltransferase: Btus_1694.
Step 3: 2-Dehydropantoate <=> (R)-Pantoate. (R)-Pantoate + NADP+ <=> 2-Dehydropantoate + NADPH + H+ (R02472, EC 1.1.1.169). Catalysed by 2-dehydropantoate 2-reductase: Btus_3025.
Step 4: New starting compound: L-Aspartate <=> beta-Alanine. L-Aspartate <=> beta-Alanine + CO2 (R00489, EC 4.1.1.11). Catalysed by aspartate 1-decarboxylase: Btus_1692.
Step 5: (R)-Pantoate + beta-Alanine <=> Pantothenate. ATP + (R)-Pantoate + beta-Alanine <=> AMP + Diphosphate + Pantothenate (R02473, EC 6.3.2.1). Catalysed by pantoate--beta-alanine ligase: Btus_1693.

[Leucine biosynthesis, 2-oxoisovalerate => 2-oxoisocaproate (module M00432, complete in this genome)]
Step 1: 3-Methyl-2-oxobutanoic acid + Acetyl-CoA <=> alpha-Isopropylmalate. alpha-Isopropylmalate + CoA <=> Acetyl-CoA + 3-Methyl-2-oxobutanoic acid + H2O (R01213, EC 2.3.3.13). Catalysed by 2-isopropylmalate synthase: Btus_0948.
Step 2: alpha-Isopropylmalate <=> (2R,3S)-3-Isopropylmalate. alpha-Isopropylmalate <=> 2-Isopropylmaleate + H2O (R03968, EC 4.2.1.33). Catalysed by 3-isopropylmalate/(R)-2-methylmalate dehydratase large subunit: Btus_2379; 3-isopropylmalate/(R)-2-methylmalate dehydratase small subunit: Btus_2380. Then: (2R,3S)-3-Isopropylmalate <=> 2-Isopropylmaleate + H2O (R04001, EC 4.2.1.33). Catalysed by 3-isopropylmalate/(R)-2-methylmalate dehydratase large subunit: Btus_2379; 3-isopropylmalate/(R)-2-methylmalate dehydratase small subunit: Btus_2380.
Step 3: (2R,3S)-3-Isopropylmalate => 4-Methyl-2-oxopentanoate. (2R,3S)-3-Isopropylmalate + NAD+ <=> (2S)-2-Isopropyl-3-oxosuccinate + NADH + H+ (R04426, EC 1.1.1.85). Catalysed by 3-isopropylmalate dehydrogenase: Btus_0949. Then: 4-Methyl-2-oxopentanoate + CO2 <=> (2S)-2-Isopropyl-3-oxosuccinate (R01652). Non-enzymatic.

[Heme biosynthesis, archaea, siroheme => heme (module M00847, complete in this genome)]
Step 1: Siroheme <=> 12,18-Didecarboxysiroheme. Siroheme <=> 12,18-Didecarboxysiroheme + 2 CO2 (R12000, EC 4.1.1.111). Catalysed by siroheme decarboxylase: Btus_0655.
Step 2: 12,18-Didecarboxysiroheme <=> Fe-coproporphyrin III (R12001). Catalysed by Fe-coproporphyrin III synthase: Btus_2570.
Step 3: Fe-coproporphyrin III <=> Heme. Fe-coproporphyrin III + 2 S-Adenosyl-L-methionine <=> Heme + 2 CO2 + 2 5'-Deoxyadenosine + 2 L-Methionine (R12002, EC 1.3.98.6). Catalysed by AdoMet-dependent heme synthase: Btus_2569. Alternatively: Fe-coproporphyrin III + 2 Hydrogen peroxide <=> Heme + 2 CO2 + 4 H2O (R11522, EC 1.3.98.5). Catalysed by hydrogen peroxide-dependent heme synthase: Btus_1292.

[dTDP-L-Rha biosynthesis, Glc-1P => dTDP-L-Rha (module M00793, complete in this genome)]
Step 1: D-Glucose 1-phosphate <=> dTDP-glucose. dTTP + D-Glucose 1-phosphate <=> Diphosphate + dTDP-glucose (R02328, EC 2.7.7.24). Catalysed by glucose-1-phosphate thymidylyltransferase: Btus_0867.
Step 2: dTDP-glucose <=> dTDP-4-oxo-6-deoxy-D-glucose. dTDP-glucose <=> dTDP-4-oxo-6-deoxy-D-glucose + H2O (R06513, EC 4.2.1.46). Catalysed by dTDP-glucose 4,6-dehydratase: Btus_0864, Btus_1196.
Step 3: dTDP-4-oxo-6-deoxy-D-glucose <=> dTDP-4-dehydro-beta-L-rhamnose (R06514, EC 5.1.3.13). Catalysed by dTDP-4-dehydrorhamnose 3,5-epimerase: Btus_0866.
Step 4: dTDP-4-dehydro-beta-L-rhamnose <=> dTDP-L-rhamnose. dTDP-L-rhamnose + NADP+ <=> dTDP-4-dehydro-beta-L-rhamnose + NADPH + H+ (R02777, EC 1.1.1.133). Catalysed by dTDP-4-dehydrorhamnose reductase: Btus_0865.

[Cysteine biosynthesis, serine => cysteine (module M00021, complete in this genome)]
Step 1: L-Serine <=> O-Acetyl-L-serine. L-Serine + Acetyl-CoA <=> O-Acetyl-L-serine + CoA (R00586, EC 2.3.1.30). Catalysed by serine O-acetyltransferase: Btus_0130.
Step 2: O-Acetyl-L-serine + Hydrogen sulfide <=> L-Cysteine. O-Acetyl-L-serine + Hydrogen sulfide <=> L-Cysteine + Acetate (R00897, EC 2.5.1.47). Catalysed by cysteine synthase: Btus_1300.

[Histidine biosynthesis, PRPP => histidine (module M00026, partly present)]
Step 1: 5-Phospho-alpha-D-ribose 1-diphosphate <=> 1-(5-Phospho-D-ribosyl)-ATP. 1-(5-Phospho-D-ribosyl)-ATP + Diphosphate <=> ATP + 5-Phospho-alpha-D-ribose 1-diphosphate (R01071, EC 2.4.2.17). Catalysed by ATP phosphoribosyltransferase: Btus_2173; ATP phosphoribosyltransferase regulatory subunit: Btus_2174.
Step 2: 1-(5-Phospho-D-ribosyl)-ATP <=> Phosphoribosyl-AMP. 1-(5-Phospho-D-ribosyl)-ATP + H2O <=> Phosphoribosyl-AMP + Diphosphate (R04035, EC 3.6.1.31). Catalysed by phosphoribosyl-AMP cyclohydrolase / phosphoribosyl-ATP pyrophosphohydrolase: Btus_2167.
Step 3: Phosphoribosyl-AMP <=> 5-(5-Phospho-D-ribosylaminoformimino)-1-(5-phosphoribosyl)-imidazole-4-carboxamide. Phosphoribosyl-AMP + H2O <=> 5-(5-Phospho-D-ribosylaminoformimino)-1-(5-phosphoribosyl)-imidazole-4-carboxamide (R04037, EC 3.5.4.19). Catalysed by phosphoribosyl-AMP cyclohydrolase / phosphoribosyl-ATP pyrophosphohydrolase: Btus_2167.
Step 4: 5-(5-Phospho-D-ribosylaminoformimino)-1-(5-phosphoribosyl)-imidazole-4-carboxamide <=> N-(5'-Phospho-D-1'-ribulosylformimino)-5-amino-1-(5''-phospho-D-ribosyl)-4-imidazolecarboxamide (R04640, EC 5.3.1.16). Catalysed by phosphoribosylformimino-5-aminoimidazole carboxamide ribotide isomerase: Btus_2169.
Step 5: N-(5'-Phospho-D-1'-ribulosylformimino)-5-amino-1-(5''-phospho-D-ribosyl)-4-imidazolecarboxamide <=> D-erythro-1-(Imidazol-4-yl)glycerol 3-phosphate. N-(5'-Phospho-D-1'-ribulosylformimino)-5-amino-1-(5''-phospho-D-ribosyl)-4-imidazolecarboxamide + L-Glutamine <=> D-erythro-1-(Imidazol-4-yl)glycerol 3-phosphate + 1-(5'-Phosphoribosyl)-5-amino-4-imidazolecarboxamide + L-Glutamate (R04558, EC 4.3.2.10). Catalysed by imidazole glycerol-phosphate synthase subunit HisF: Btus_2168; imidazole glycerol-phosphate synthase subunit HisH: Btus_2170.
Step 6: D-erythro-1-(Imidazol-4-yl)glycerol 3-phosphate <=> 3-(Imidazol-4-yl)-2-oxopropyl phosphate. D-erythro-1-(Imidazol-4-yl)glycerol 3-phosphate <=> 3-(Imidazol-4-yl)-2-oxopropyl phosphate + H2O (R03457, EC 4.2.1.19). Catalysed by imidazoleglycerol-phosphate dehydratase: Btus_2171.
Step 7: 3-(Imidazol-4-yl)-2-oxopropyl phosphate <=> L-Histidinol phosphate. L-Histidinol phosphate + 2-Oxoglutarate <=> 3-(Imidazol-4-yl)-2-oxopropyl phosphate + L-Glutamate (R03243, EC 2.6.1.9). Catalysed by histidinol-phosphate aminotransferase: Btus_0593.
Step 8: L-Histidinol phosphate <=> L-Histidinol. Reaction R03013. No gene is listed for this step.
Step 9: L-Histidinol <=> L-Histidinal. L-Histidinol + NAD+ <=> L-Histidinal + NADH + H+ (R03012, EC 1.1.1.23). Catalysed by histidinol dehydrogenase: Btus_2172.
Step 10: L-Histidinal <=> L-Histidine. L-Histidinal + H2O + NAD+ <=> L-Histidine + NADH + H+ (R01163, EC 1.1.1.23). Catalysed by histidinol dehydrogenase: Btus_2172.

[Riboflavin biosynthesis, plants and bacteria, GTP => riboflavin/FMN/FAD (module M00125, partly present)]
Step 1: GTP <=> 2,5-Diamino-6-(5-phospho-D-ribosylamino)pyrimidin-4(3H)-one. GTP + 4 H2O <=> Formate + 2,5-Diamino-6-(5-phospho-D-ribosylamino)pyrimidin-4(3H)-one + 2 Orthophosphate (R00425, EC 3.5.4.25). Catalysed by 3,4-dihydroxy 2-butanone 4-phosphate synthase / GTP cyclohydrolase II: Btus_1824.
Step 2: 2,5-Diamino-6-(5-phospho-D-ribosylamino)pyrimidin-4(3H)-one <=> 5-Amino-6-(5'-phosphoribosylamino)uracil. 2,5-Diamino-6-(5-phospho-D-ribosylamino)pyrimidin-4(3H)-one + H2O <=> 5-Amino-6-(5'-phosphoribosylamino)uracil + Ammonia (R03459, EC 3.5.4.26). Catalysed by diaminohydroxyphosphoribosylaminopyrimidine deaminase / 5-amino-6-(5-phosphoribosylamino)uracil reductase: Btus_1826.
Step 3: 5-Amino-6-(5'-phosphoribosylamino)uracil <=> 5-Amino-6-(5'-phospho-D-ribitylamino)uracil. 5-Amino-6-(5'-phospho-D-ribitylamino)uracil + NADP+ <=> 5-Amino-6-(5'-phosphoribosylamino)uracil + NADPH + H+ (R03458, EC 1.1.1.193). Catalysed by diaminohydroxyphosphoribosylaminopyrimidine deaminase / 5-amino-6-(5-phosphoribosylamino)uracil reductase: Btus_1826.
Step 4: 5-Amino-6-(5'-phospho-D-ribitylamino)uracil <=> 5-Amino-6-(1-D-ribitylamino)uracil. Reaction R07280. No gene is listed for this step.
Step 5: New starting compound: D-Ribulose 5-phosphate <=> L-3,4-Dihydroxybutan-2-one 4-phosphate. D-Ribulose 5-phosphate <=> L-3,4-Dihydroxybutan-2-one 4-phosphate + Formate (R07281, EC 4.1.99.12). Catalysed by 3,4-dihydroxy 2-butanone 4-phosphate synthase / GTP cyclohydrolase II: Btus_1824.
Step 6: 5-Amino-6-(1-D-ribitylamino)uracil + L-3,4-Dihydroxybutan-2-one 4-phosphate <=> 6,7-Dimethyl-8-(D-ribityl)lumazine. 5-Amino-6-(1-D-ribitylamino)uracil + L-3,4-Dihydroxybutan-2-one 4-phosphate <=> 6,7-Dimethyl-8-(D-ribityl)lumazine + 2 H2O + Orthophosphate (R04457, EC 2.5.1.78). Catalysed by 6,7-dimethyl-8-ribityllumazine synthase: Btus_1823.
Step 7: 6,7-Dimethyl-8-(D-ribityl)lumazine <=> Riboflavin. 2 6,7-Dimethyl-8-(D-ribityl)lumazine <=> Riboflavin + 5-Amino-6-(1-D-ribitylamino)uracil (R00066, EC 2.5.1.9). Catalysed by riboflavin synthase: Btus_1825.
Step 8: Riboflavin <=> FMN. ATP + Riboflavin <=> ADP + FMN (R00549, EC 2.7.1.26). Catalysed by riboflavin kinase / FMN adenylyltransferase: Btus_1545.
Step 9: FMN <=> FAD. ATP + FMN <=> Diphosphate + FAD (R00161, EC 2.7.7.2). Catalysed by riboflavin kinase / FMN adenylyltransferase: Btus_1545.

[C5 isoprenoid biosynthesis, non-mevalonate pathway (module M00096, partly present)]
Step 1: D-Glyceraldehyde 3-phosphate + Pyruvate <=> 1-Deoxy-D-xylulose 5-phosphate. Pyruvate + D-Glyceraldehyde 3-phosphate <=> 1-Deoxy-D-xylulose 5-phosphate + CO2 (R05636, EC 2.2.1.7). Catalysed by 1-deoxy-D-xylulose-5-phosphate synthase: Btus_0740.
Step 2: 1-Deoxy-D-xylulose 5-phosphate <=> 2-C-Methyl-D-erythritol 4-phosphate. 2-C-Methyl-D-erythritol 4-phosphate + NADP+ <=> 1-Deoxy-D-xylulose 5-phosphate + NADPH + H+ (R05688, EC 1.1.1.267). Catalysed by 1-deoxy-D-xylulose-5-phosphate reductoisomerase: Btus_1531.
Step 3: 2-C-Methyl-D-erythritol 4-phosphate <=> 4-(Cytidine 5'-diphospho)-2-C-methyl-D-erythritol. 2-C-Methyl-D-erythritol 4-phosphate + CTP <=> 4-(Cytidine 5'-diphospho)-2-C-methyl-D-erythritol + Diphosphate (R05633, EC 2.7.7.60). Catalysed by 2-C-methyl-D-erythritol 4-phosphate cytidylyltransferase: Btus_0127.
Step 4: 4-(Cytidine 5'-diphospho)-2-C-methyl-D-erythritol <=> 2-Phospho-4-(cytidine 5'-diphospho)-2-C-methyl-D-erythritol. 4-(Cytidine 5'-diphospho)-2-C-methyl-D-erythritol + ATP <=> 2-Phospho-4-(cytidine 5'-diphospho)-2-C-methyl-D-erythritol + ADP (R05634, EC 2.7.1.148). Catalysed by 4-diphosphocytidyl-2-C-methyl-D-erythritol kinase: Btus_0064.
Step 5: 2-Phospho-4-(cytidine 5'-diphospho)-2-C-methyl-D-erythritol <=> 2-C-Methyl-D-erythritol 2,4-cyclodiphosphate. 2-Phospho-4-(cytidine 5'-diphospho)-2-C-methyl-D-erythritol <=> 2-C-Methyl-D-erythritol 2,4-cyclodiphosphate + CMP (R05637, EC 4.6.1.12). Catalysed by 2-C-methyl-D-erythritol 2,4-cyclodiphosphate synthase: Btus_0128.
Step 6: 2-C-Methyl-D-erythritol 2,4-cyclodiphosphate <=> 1-Hydroxy-2-methyl-2-butenyl 4-diphosphate. 2-C-Methyl-D-erythritol 2,4-cyclodiphosphate + 2 Reduced ferredoxin <=> 1-Hydroxy-2-methyl-2-butenyl 4-diphosphate + H2O + 2 Oxidized ferredoxin (R08689, EC 1.17.7.1). Catalysed by (E)-4-hydroxy-3-methylbut-2-enyl-diphosphate synthase: Btus_1533. Alternatively: 1-Hydroxy-2-methyl-2-butenyl 4-diphosphate + H2O + Oxidized flavodoxin <=> 2-C-Methyl-D-erythritol 2,4-cyclodiphosphate + Reduced flavodoxin (R10859, EC 1.17.7.3). Catalysed by (E)-4-hydroxy-3-methylbut-2-enyl-diphosphate synthase: Btus_1533.
Step 7: 1-Hydroxy-2-methyl-2-butenyl 4-diphosphate <=> Isopentenyl diphosphate. 1-Hydroxy-2-methyl-2-butenyl 4-diphosphate + 2 Reduced ferredoxin + 2 H+ <=> Isopentenyl diphosphate + 2 Oxidized ferredoxin + H2O (R05884, EC 1.17.7.4). Catalysed by 4-hydroxy-3-methylbut-2-en-1-yl diphosphate reductase: Btus_0455.
Step 8: Isopentenyl diphosphate <=> Dimethylallyl diphosphate. Reaction R01123. No gene is listed for this step.

[Lysine biosynthesis, DAP aminotransferase pathway, aspartate => lysine (module M00527, partly present)]
Step 1: L-Aspartate <=> 4-Phospho-L-aspartate. Reaction R00480 (Btus_0632, Btus_1568), as in step 1 of module M00018.
Step 2: 4-Phospho-L-aspartate <=> L-Aspartate 4-semialdehyde. Reaction R02291 (Btus_1567), as in step 2 of module M00018.
Step 3: L-Aspartate 4-semialdehyde <=> (2S,4S)-4-Hydroxy-2,3,4,5-tetrahydrodipicolinate. L-Aspartate 4-semialdehyde + Pyruvate <=> (2S,4S)-4-Hydroxy-2,3,4,5-tetrahydrodipicolinate + H2O (R10147, EC 4.3.3.7). Catalysed by 4-hydroxy-tetrahydrodipicolinate synthase: Btus_1569, Btus_1574.
Step 4: (2S,4S)-4-Hydroxy-2,3,4,5-tetrahydrodipicolinate <=> 2,3,4,5-Tetrahydrodipicolinate. 2,3,4,5-Tetrahydrodipicolinate + NAD+ + H2O <=> (2S,4S)-4-Hydroxy-2,3,4,5-tetrahydrodipicolinate + NADH + H+ (R04198, EC 1.17.1.8). Catalysed by 4-hydroxy-tetrahydrodipicolinate reductase: Btus_1697. Alternatively: 2,3,4,5-Tetrahydrodipicolinate + NADP+ + H2O <=> (2S,4S)-4-Hydroxy-2,3,4,5-tetrahydrodipicolinate + NADPH + H+ (R04199, EC 1.17.1.8). Catalysed by 4-hydroxy-tetrahydrodipicolinate reductase: Btus_1697.
Step 5: 2,3,4,5-Tetrahydrodipicolinate <=> LL-2,6-Diaminoheptanedioate. Reaction R07613. No gene is listed for this step.
Step 6: LL-2,6-Diaminoheptanedioate <=> meso-2,6-Diaminoheptanedioate (R02735, EC 5.1.1.7). Catalysed by diaminopimelate epimerase: Btus_1414.
Step 7: meso-2,6-Diaminoheptanedioate <=> L-Lysine. meso-2,6-Diaminoheptanedioate <=> L-Lysine + CO2 (R00451, EC 4.1.1.20). Catalysed by diaminopimelate decarboxylase: Btus_1828.

[Shikimate pathway, phosphoenolpyruvate + erythrose-4P => chorismate (module M00022, partly present)]
Step 1: Phosphoenolpyruvate + D-Erythrose 4-phosphate <=> 2-Dehydro-3-deoxy-D-arabino-heptonate 7-phosphate. Phosphoenolpyruvate + D-Erythrose 4-phosphate + H2O <=> 2-Dehydro-3-deoxy-D-arabino-heptonate 7-phosphate + Orthophosphate (R01826, EC 2.5.1.54). Catalysed by 3-deoxy-7-phosphoheptulonate synthase / chorismate mutase: Btus_0594.
Step 2: 2-Dehydro-3-deoxy-D-arabino-heptonate 7-phosphate <=> 3-Dehydroquinate. 2-Dehydro-3-deoxy-D-arabino-heptonate 7-phosphate <=> 3-Dehydroquinate + Orthophosphate (R03083, EC 4.2.3.4). Catalysed by 3-dehydroquinate synthase: Btus_1722.
Step 3: 3-Dehydroquinate <=> 3-Dehydroshikimate. 3-Dehydroquinate <=> 3-Dehydroshikimate + H2O (R03084, EC 4.2.1.10). Catalysed by 3-dehydroquinate dehydratase II: Btus_0714.
Step 4: 3-Dehydroshikimate <=> Shikimate. Reaction R02413. No gene is listed for this step.
Step 5: Shikimate <=> Shikimate 3-phosphate. ATP + Shikimate <=> ADP + Shikimate 3-phosphate (R02412, EC 2.7.1.71). Catalysed by shikimate kinase: Btus_0701.
Step 6: Shikimate 3-phosphate <=> 5-O-(1-Carboxyvinyl)-3-phosphoshikimate. Phosphoenolpyruvate + Shikimate 3-phosphate <=> Orthophosphate + 5-O-(1-Carboxyvinyl)-3-phosphoshikimate (R03460, EC 2.5.1.19). Catalysed by 3-phosphoshikimate 1-carboxyvinyltransferase: Btus_1715.
Step 7: 5-O-(1-Carboxyvinyl)-3-phosphoshikimate <=> Chorismate. 5-O-(1-Carboxyvinyl)-3-phosphoshikimate <=> Chorismate + Orthophosphate (R01714, EC 4.2.3.5). Catalysed by chorismate synthase: Btus_1723.

[Ornithine-ammonia cycle (module M00978, partly present)]
Step 1: Ammonia <=> L-Glutamine. ATP + L-Glutamate + Ammonia <=> ADP + Orthophosphate + L-Glutamine (R00253, EC 6.3.1.2). Catalysed by glutamine synthetase: Btus_0476, Btus_1374, Btus_1642.
Step 2: L-Glutamine <=> Carbamoyl phosphate. 2 ATP + L-Glutamine + HCO3- + H2O <=> 2 ADP + Orthophosphate + L-Glutamate + Carbamoyl phosphate (R00575, EC 6.3.5.5). Catalysed by carbamoyl-phosphate synthase large subunit: Btus_1338, Btus_2201; carbamoyl-phosphate synthase small subunit: Btus_1337, Btus_2202.
Step 3: Carbamoyl phosphate <=> L-Citrulline. Carbamoyl phosphate + L-Ornithine <=> Orthophosphate + L-Citrulline (R01398, EC 2.1.3.3). Catalysed by ornithine carbamoyltransferase: Btus_2200.
Step 4: L-Citrulline <=> N-(L-Arginino)succinate. ATP + L-Citrulline + L-Aspartate <=> AMP + Diphosphate + N-(L-Arginino)succinate (R01954, EC 6.3.4.5). Catalysed by argininosuccinate synthase: Btus_2199.
Step 5: N-(L-Arginino)succinate <=> L-Arginine. N-(L-Arginino)succinate <=> Fumarate + L-Arginine (R01086, EC 4.3.2.1). Catalysed by argininosuccinate lyase: Btus_2198.
Step 6: L-Arginine <=> CO2 + Ammonia. Reaction R13308. No gene is listed for this step.

[Phenylalanine biosynthesis, chorismate => phenylpyruvate => phenylalanine (module M00024, partly present)]
Step 1: Chorismate <=> Prephenate (R01715, EC 5.4.99.5). Catalysed by chorismate mutase: Btus_0703; 3-deoxy-7-phosphoheptulonate synthase / chorismate mutase: Btus_0594.
Step 2: Prephenate <=> Phenylpyruvate. Prephenate <=> Phenylpyruvate + H2O + CO2 (R01373, EC 4.2.1.51). Catalysed by prephenate dehydratase: Btus_0943.
Step 3: Phenylpyruvate <=> L-Phenylalanine. L-Phenylalanine + 2-Oxoglutarate <=> Phenylpyruvate + L-Glutamate (R00694, EC 2.6.1.1, 2.6.1.9). Catalysed by aspartate aminotransferase: Btus_3284; histidinol-phosphate aminotransferase: Btus_0593.

[C10-C20 isoprenoid biosynthesis, bacteria (module M00364, partly present)]
Step 1: Dimethylallyl diphosphate + Isopentenyl diphosphate <=> Geranyl diphosphate. Dimethylallyl diphosphate + Isopentenyl diphosphate <=> Diphosphate + Geranyl diphosphate (R01658, EC 2.5.1.1). Catalysed by geranylgeranyl diphosphate synthase, type II: Btus_0739.
Step 2: Geranyl diphosphate + Isopentenyl diphosphate <=> trans,trans-Farnesyl diphosphate. Geranyl diphosphate + Isopentenyl diphosphate <=> Diphosphate + trans,trans-Farnesyl diphosphate (R02003, EC 2.5.1.10). Catalysed by geranylgeranyl diphosphate synthase, type II: Btus_0739.
Step 3: trans,trans-Farnesyl diphosphate + Isopentenyl diphosphate <=> Geranylgeranyl diphosphate. trans,trans-Farnesyl diphosphate + Isopentenyl diphosphate <=> Diphosphate + Geranylgeranyl diphosphate (R02061, EC 2.5.1.29). Catalysed by geranylgeranyl diphosphate synthase, type II: Btus_0739.

[Further reactions]
* 3-Oxo-OPC8-CoA <=> OPC6-CoA. OPC6-CoA + Acetyl-CoA <=> CoA + 3-Oxo-OPC8-CoA (R07891, EC 2.3.1.16). Catalysed by acetyl-CoA acyltransferase: Btus_0525, Btus_1057.
* 3-Oxo-OPC6-CoA <=> OPC4-CoA. OPC4-CoA + Acetyl-CoA <=> CoA + 3-Oxo-OPC6-CoA (R07895, EC 2.3.1.16). Catalysed by acetyl-CoA acyltransferase: Btus_0525, Btus_1057.
* 3-Oxo-OPC4-CoA <=> (+)-7-Isojasmonic acid CoA. (+)-7-Isojasmonic acid CoA + Acetyl-CoA <=> CoA + 3-Oxo-OPC4-CoA (R07899, EC 2.3.1.16). Catalysed by acetyl-CoA acyltransferase: Btus_0525, Btus_1057.
* Acetyl-CoA <=> Acetoacetyl-CoA. 2 Acetyl-CoA <=> CoA + Acetoacetyl-CoA (R00238, EC 2.3.1.16, 2.3.1.9). Catalysed by acetyl-CoA C-acetyltransferase: Btus_3242, Btus_3277; acetyl-CoA acyltransferase: Btus_0525, Btus_1057.
* trans-Anhydromevalonate 5-phosphate <=> Isopentenyl phosphate. trans-Anhydromevalonate 5-phosphate <=> Isopentenyl phosphate + CO2 (R12895, EC 4.1.1.126). Catalysed by flavin prenyltransferase: Btus_1758.
* 2-Succinylbenzoyl-CoA <=> 1,4-Dihydroxy-2-naphthoyl-CoA. 2-Succinylbenzoyl-CoA <=> 1,4-Dihydroxy-2-naphthoyl-CoA + H2O (R07263, EC 4.1.3.36). Catalysed by naphthoate synthase: Btus_1276.
* 1,4-Dihydroxy-2-naphthoyl-CoA <=> 1,4-Dihydroxy-2-naphthoate. 1,4-Dihydroxy-2-naphthoyl-CoA + H2O <=> 1,4-Dihydroxy-2-naphthoate + CoA (R07262, EC 3.1.2.28). Catalysed by 1,4-dihydroxy-2-naphthoyl-CoA hydrolase: Btus_0233.
* D-Ribulose 1,5-bisphosphate <=> 2-Phosphoglycolate + 3-Phospho-D-glycerate. D-Ribulose 1,5-bisphosphate + Oxygen <=> 3-Phospho-D-glycerate + 2-Phosphoglycolate (R03140, EC 4.1.1.39). Catalysed by ribulose-bisphosphate carboxylase large chain: Btus_2871; ribulose-bisphosphate carboxylase small chain: Btus_2872.
* 2-Phosphoglycolate <=> Glycolate. 2-Phosphoglycolate + H2O <=> Glycolate + Orthophosphate (R01334, EC 3.1.3.18). Catalysed by phosphoglycolate phosphatase: Btus_2645.
* Glycolate + Oxygen <=> Glyoxylate + Hydrogen peroxide (R00475, EC 1.1.3.15). Catalysed by glycolate dehydrogenase FAD-linked subunit: Btus_1992, Btus_2618; glycolate dehydrogenase FAD-binding subunit: Btus_2620; glycolate dehydrogenase iron-sulfur subunit: Btus_1991, Btus_2619.
* Glyoxylate + L-Glutamate <=> 2-Oxoglutarate + Glycine. Glycine + 2-Oxoglutarate <=> Glyoxylate + L-Glutamate (R00372, EC 2.6.1.44). Catalysed by alanine-glyoxylate transaminase / serine-glyoxylate transaminase / serine-pyruvate transaminase: Btus_1044.
* Glycine <=> L-Serine. 5,10-Methylenetetrahydrofolate + Glycine + H2O <=> Tetrahydrofolate + L-Serine (R00945, EC 2.1.2.1). Catalysed by glycine hydroxymethyltransferase: Btus_3244.
* L-Serine + Glyoxylate <=> Hydroxypyruvate + Glycine (R00588, EC 2.6.1.45). Catalysed by alanine-glyoxylate transaminase / serine-glyoxylate transaminase / serine-pyruvate transaminase: Btus_1044.
* Hydroxypyruvate <=> D-Glycerate. D-Glycerate + NAD+ <=> Hydroxypyruvate + NADH + H+ (R01388, EC 1.1.1.26). Catalysed by glyoxylate reductase: Btus_0385.
* Glycine <=> Ammonia. Glycine + Tetrahydrofolate + NAD+ <=> 5,10-Methylenetetrahydrofolate + Ammonia + CO2 + NADH + H+ (R01221, EC 1.4.1.27). Catalysed by glycine cleavage system P protein (glycine dehydrogenase) subunit 1: Btus_0710; glycine cleavage system P protein (glycine dehydrogenase) subunit 2: Btus_0711; dihydrolipoyl dehydrogenase: Btus_0313; glycine cleavage system T protein (aminomethyltransferase): Btus_0709, Btus_2221; glycine cleavage system H protein: Btus_1766, Btus_2481, Btus_2489, Btus_2490.
* 1,4-Dihydroxy-2-naphthoate + all-trans-Polyprenyl diphosphate <=> Demethylmenaquinol. all-trans-Polyprenyl diphosphate + 1,4-Dihydroxy-2-naphthoate <=> Demethylmenaquinol + Diphosphate + CO2 (R10757, EC 2.5.1.74). Catalysed by 1,4-dihydroxy-2-naphthoate polyprenyltransferase: Btus_1996.
* Demethylmenaquinol <=> Menaquinol. Demethylmenaquinol + S-Adenosyl-L-methionine <=> Menaquinol + S-Adenosyl-L-homocysteine (R09736, EC 2.1.1.163). Catalysed by demethylmenaquinone methyltransferase / 2-methoxy-6-polyprenyl-1,4-benzoquinol methylase: Btus_1759.
* 4-Hydroxybenzoate + all-trans-Polyprenyl diphosphate <=> 4-Hydroxy-3-polyprenylbenzoate. all-trans-Polyprenyl diphosphate + 4-Hydroxybenzoate <=> 4-Hydroxy-3-polyprenylbenzoate + Diphosphate (R05000, EC 2.5.1.39). Catalysed by 4-hydroxybenzoate polyprenyltransferase: Btus_1105.
* 4-Hydroxy-3-polyprenylbenzoate <=> 2-Polyprenylphenol. 2-Polyprenylphenol + CO2 <=> 4-Hydroxy-3-polyprenylbenzoate (R04985, EC 4.1.1.98). Catalysed by flavin prenyltransferase: Btus_1758.
* 2-Methoxy-6-all-trans-polyprenyl-1,4-benzoquinol <=> 5-Methoxy-2-methyl-3-(all-trans-polyprenyl)benzene-1,4-diol. S-Adenosyl-L-methionine + 2-Methoxy-6-all-trans-polyprenyl-1,4-benzoquinol <=> S-Adenosyl-L-homocysteine + 5-Methoxy-2-methyl-3-(all-trans-polyprenyl)benzene-1,4-diol (R09737, EC 2.1.1.201). Catalysed by demethylmenaquinone methyltransferase / 2-methoxy-6-polyprenyl-1,4-benzoquinol methylase: Btus_1759.
* 3,4-Dihydroxy-L-phenylalanine <=> 4,5-seco-Dopa. 3,4-Dihydroxy-L-phenylalanine + Oxygen <=> 4,5-seco-Dopa (R08836, EC 1.13.11.-). Catalysed by 4,5-DOPA dioxygenase extradiol: Btus_0624.
* D-Fructose 6-phosphate <=> D-Mannose 6-phosphate. D-Mannose 6-phosphate <=> D-Fructose 6-phosphate (R00772, EC 5.3.1.8). Catalysed by mannose-6-phosphate isomerase: Btus_0688.
* D-Mannose 1-phosphate <=> GDP-mannose. GTP + D-Mannose 1-phosphate <=> Diphosphate + GDP-mannose (R00885, EC 2.7.7.13). Catalysed by mannose-1-phosphate guanylyltransferase: Btus_0689.
* Anthraniloyl-CoA <=> 2-Methylquinolin-4-ol. Anthraniloyl-CoA + 2 Malonyl-CoA <=> 2-Methylquinolin-4-ol + 3 CO2 + 3 CoA (R12049, EC 2.3.1.-). Catalysed by acyl carrier protein: Btus_1444.
* Indoleglycerol phosphate <=> Indole. Indoleglycerol phosphate <=> Indole + D-Glyceraldehyde 3-phosphate (R02340, EC 4.2.1.20). Catalysed by tryptophan synthase alpha chain: Btus_1717; tryptophan synthase beta chain: Btus_0292, Btus_1718.
* L-Methionine <=> S-Adenosyl-L-methionine. Orthophosphate + Diphosphate + S-Adenosyl-L-methionine <=> ATP + L-Methionine + H2O (R00177, EC 2.5.1.6). Catalysed by S-adenosylmethionine synthetase: Btus_3005.
* L-Arogenate <=> L-Phenylalanine. L-Arogenate <=> L-Phenylalanine + H2O + CO2 (R00691, EC 4.2.1.51). Catalysed by prephenate dehydratase: Btus_0943.
* trans,trans-Farnesyl diphosphate <=> di-trans,poly-cis-Undecaprenyl diphosphate. trans,trans-Farnesyl diphosphate + 8 Isopentenyl diphosphate <=> di-trans,poly-cis-Undecaprenyl diphosphate + 8 Diphosphate (R06447, EC 2.5.1.31). Catalysed by undecaprenyl diphosphate synthase: Btus_1529.
* trans,trans-Farnesyl diphosphate <=> all-trans-Heptaprenyl diphosphate. trans,trans-Farnesyl diphosphate + 4 Isopentenyl diphosphate <=> all-trans-Heptaprenyl diphosphate + 4 Diphosphate (R09247, EC 2.5.1.30). Catalysed by heptaprenyl diphosphate synthase component 2: Btus_1754.
